Microbial metabolism in diverse environments - Flavivirga eckloniae (part 1 of 2)
KEGG pathway fek01120
Organism: Flavivirga eckloniae (Prokaryotes > Bacteria > Bacteroidota > Flavivirga)
Projected from a reference pathway through KEGG orthologs, so not all of it need apply to this organism.
Class: Pathway map

[Pentose phosphate pathway, non-oxidative phase, fructose-6P => ribose-5P (module M00007, complete in this genome)]
(1) D-Fructose 6-phosphate + D-Glyceraldehyde 3-phosphate <=> D-Erythrose 4-phosphate + D-Xylulose 5-phosphate (R01067, EC 2.2.1.1). Catalysed by transketolase: C1H87_16285.
(2) D-Erythrose 4-phosphate + D-Fructose 6-phosphate <=> Sedoheptulose 7-phosphate + D-Glyceraldehyde 3-phosphate. Sedoheptulose 7-phosphate + D-Glyceraldehyde 3-phosphate <=> D-Erythrose 4-phosphate + D-Fructose 6-phosphate (R08575, EC 2.2.1.2). Catalysed by transaldolase: fsa (C1H87_03915), fsa (C1H87_16290).
(3) Sedoheptulose 7-phosphate + D-Glyceraldehyde 3-phosphate <=> D-Ribose 5-phosphate + D-Xylulose 5-phosphate (R01641, EC 2.2.1.1). Catalysed by transketolase: C1H87_16285.
(4) D-Xylulose 5-phosphate <=> D-Ribulose 5-phosphate. D-Ribulose 5-phosphate <=> D-Xylulose 5-phosphate (R01529, EC 5.1.3.1). Catalysed by ribulose-phosphate 3-epimerase: C1H87_06970.
(5) D-Ribulose 5-phosphate <=> D-Ribose 5-phosphate. D-Ribose 5-phosphate <=> D-Ribulose 5-phosphate (R01056, EC 5.3.1.6). Catalysed by ribose 5-phosphate isomerase B: rpiB (C1H87_12290).

[Denitrification, nitrate => nitrogen (module M00529, complete in this genome)]
(1) Nitrate <=> Nitrite. Nitrite + Acceptor + H2O <=> Nitrate + Reduced acceptor (R00798, EC 1.7.99.-). Catalysed by nitrate reductase (cytochrome): C1H87_02360; nitrate reductase (cytochrome), electron transfer subunit: C1H87_02355.
* Alternative to step 1: Nitrate => Nitrite. 2 Ferrocytochrome + Nitrate <=> 2 Ferricytochrome + Nitrite + H2O (R03071, EC 1.9.6.1). Catalysed by nitrate reductase (cytochrome): C1H87_02360.
(2) Nitrite <=> Nitric oxide. Nitric oxide + H2O + Ferricytochrome c <=> Nitrite + Ferrocytochrome c + H+ (R00783, EC 1.7.2.1). Catalysed by nitrite reductase (NO-forming): nirK (C1H87_09905). Alternatively: Nitric oxide + H2O + Oxidized azurin <=> Nitrite + Reduced azurin + H+ (R00785, EC 1.7.2.1). Catalysed by nitrite reductase (NO-forming): nirK.
(3) Nitric oxide <=> Nitrous oxide. 2 Nitric oxide + 2 Ferrocytochrome c + 2 H+ <=> Nitrous oxide + 2 Ferricytochrome c + H2O (R00294, EC 1.7.2.5). Catalysed by nitric oxide reductase subunit C: C1H87_09920; nitric oxide reductase subunit B: C1H87_09925.
(4) Nitrous oxide <=> Nitrogen. Nitrogen + 2 Ferricytochrome c + H2O <=> Nitrous oxide + 2 Ferrocytochrome c + 2 H+ (R02804, EC 1.7.2.4). Catalysed by nitrous-oxide reductase: C1H87_09840.

[Galacturonate degradation, bacteria, galacturonate => pyruvate + glyceraldehyde-3P (module M00631, complete in this genome)]
(1) D-Galacturonate <=> D-Tagaturonate (R01983, EC 5.3.1.12). Catalysed by glucuronate isomerase: C1H87_01980.
(2) D-Tagaturonate <=> D-Altronate. D-Altronate + NAD+ <=> D-Tagaturonate + NADH + H+ (R02555, EC 1.1.1.58). Catalysed by tagaturonate reductase: C1H87_17910.
(3) D-Altronate <=> 2-Dehydro-3-deoxy-D-gluconate. D-Altronate <=> 2-Dehydro-3-deoxy-D-gluconate + H2O (R01540, EC 4.2.1.7). Catalysed by altronate hydrolase: C1H87_17915.
(4) 2-Dehydro-3-deoxy-D-gluconate <=> 2-Dehydro-3-deoxy-6-phospho-D-gluconate. ATP + 2-Dehydro-3-deoxy-D-gluconate <=> ADP + 2-Dehydro-3-deoxy-6-phospho-D-gluconate (R01541, EC 2.7.1.45). Catalysed by 2-dehydro-3-deoxygluconokinase: C1H87_07030, C1H87_08105, C1H87_22420.
(5) 2-Dehydro-3-deoxy-6-phospho-D-gluconate <=> Pyruvate + D-Glyceraldehyde 3-phosphate. 2-Dehydro-3-deoxy-6-phospho-D-gluconate <=> D-Glyceraldehyde 3-phosphate + Pyruvate (R05605, EC 4.1.2.14). Catalysed by 2-dehydro-3-deoxyphosphogluconate aldolase / (4S)-4-hydroxy-2-oxoglutarate aldolase: C1H87_07025, C1H87_07270, C1H87_08100.

[Dissimilatory nitrate reduction, nitrate => ammonia (module M00530, complete in this genome)]
(1) Nitrate => Nitrite. Reaction R00798 (C1H87_02360, C1H87_02355), as in step 1 of module M00529. Alternatively: Reaction R03071 (C1H87_02360), as in the alternative to step 1 of module M00529.
(2) Nitrite <=> Ammonia. Ammonia + 3 NAD+ + 2 H2O <=> Nitrite + 3 NADH + 3 H+ (R00787, EC 1.7.1.15). Catalysed by nitrite reductase (NADH) large subunit: C1H87_02705; nitrite reductase (NADH) small subunit: nirD (C1H87_02700). Alternatively: Ammonia + 2 H2O + 6 Ferricytochrome c <=> Nitrite + 6 Ferrocytochrome c + 6 H+ (R05712, EC 1.7.2.2). Catalysed by nitrite reductase (cytochrome c-552): C1H87_02330; cytochrome c nitrite reductase small subunit: nrfH (C1H87_02335).

[Phosphate acetyltransferase-acetate kinase pathway, acetyl-CoA => acetate (module M00579, complete in this genome)]
(1) Acetyl-CoA <=> Acetyl phosphate. Acetyl-CoA + Orthophosphate <=> CoA + Acetyl phosphate (R00230, EC 2.3.1.8). Catalysed by phosphate acetyltransferase: C1H87_15930.
(2) Acetyl phosphate <=> Acetate. ATP + Acetate <=> ADP + Acetyl phosphate (R00315, EC 2.7.2.1). Catalysed by acetate kinase: C1H87_15925.

[CAM (Crassulacean acid metabolism), dark (module M00168, complete in this genome)]
(1) Phosphoenolpyruvate + CO2 <=> Oxaloacetate. Orthophosphate + Oxaloacetate <=> H2O + Phosphoenolpyruvate + CO2 (R00345, EC 4.1.1.31). Catalysed by phosphoenolpyruvate carboxylase: C1H87_10490.
(2) Oxaloacetate <=> (S)-Malate. (S)-Malate + NAD+ <=> Oxaloacetate + NADH + H+ (R00342, EC 1.1.1.37). Catalysed by malate dehydrogenase: mdh (C1H87_17590).

[CAM (Crassulacean acid metabolism), light (module M00169, complete in this genome)]
(1) (S)-Malate <=> Pyruvate + CO2. (S)-Malate + NADP+ <=> Pyruvate + CO2 + NADPH + H+ (R00216, EC 1.1.1.40). Catalysed by malate dehydrogenase (oxaloacetate-decarboxylating)(NADP+): C1H87_09350.
(2) Pyruvate <=> Phosphoenolpyruvate. ATP + Pyruvate + Orthophosphate <=> AMP + Phosphoenolpyruvate + Diphosphate (R00206, EC 2.7.9.1). Catalysed by pyruvate, orthophosphate dikinase: C1H87_19460.

[Reductive citrate cycle (Arnon-Buchanan cycle) (module M00173, partly present)]
(1) Acetyl-CoA <=> Pyruvate. 2 Reduced ferredoxin + Acetyl-CoA + CO2 + 2 H+ <=> 2 Oxidized ferredoxin + Pyruvate + CoA (R01196, EC 1.2.7.1, 1.2.7.11). Catalysed by 2-oxoglutarate/2-oxoacid ferredoxin oxidoreductase subunit alpha: C1H87_14950; 2-oxoglutarate/2-oxoacid ferredoxin oxidoreductase subunit beta: C1H87_14955; pyruvate-ferredoxin/flavodoxin oxidoreductase: nifJ (C1H87_14925). Alternatively: Pyruvate + CoA + Oxidized flavodoxin <=> Acetyl-CoA + CO2 + Reduced flavodoxin (R10866, EC 1.2.8.1). Catalysed by pyruvate-ferredoxin/flavodoxin oxidoreductase: nifJ.
(2) Pyruvate <=> Phosphoenolpyruvate. Reaction R00206 (C1H87_19460), as in step 2 of module M00169.
(3) Phosphoenolpyruvate <=> Oxaloacetate. Reaction R00345 (C1H87_10490), as in step 1 of module M00168.
* Alternative to steps 2-3: Pyruvate <=> Oxaloacetate. ATP + Pyruvate + HCO3- <=> ADP + Orthophosphate + Oxaloacetate (R00344, EC 6.4.1.1). Catalysed by pyruvate carboxylase: C1H87_16545; pyruvate carboxylase subunit A: accC (C1H87_21325).
(4) Oxaloacetate <=> (S)-Malate. Reaction R00342 (mdh), as in step 2 of module M00168.
(5) (S)-Malate <=> Fumarate. (S)-Malate <=> Fumarate + H2O (R01082, EC 4.2.1.2). Catalysed by fumarate hydratase, class II: fumC (C1H87_23230).
(6) Fumarate <=> Succinate. Quinone + Succinate <=> Hydroquinone + Fumarate (R02164, EC 1.3.5.1). Catalysed by succinate dehydrogenase flavoprotein subunit: sdhA (C1H87_14370); succinate dehydrogenase iron-sulfur subunit: C1H87_14375; succinate dehydrogenase cytochrome b subunit: C1H87_14365.
(7) Succinate <=> Succinyl-CoA. ATP + Succinate + CoA <=> ADP + Orthophosphate + Succinyl-CoA (R00405, EC 6.2.1.5). Catalysed by succinyl-CoA synthetase alpha subunit: C1H87_00580; succinyl-CoA synthetase beta subunit: C1H87_20925.
(8) Succinyl-CoA <=> 2-Oxoglutarate. 2 Reduced ferredoxin + Succinyl-CoA + CO2 + 2 H+ <=> 2 Oxidized ferredoxin + 2-Oxoglutarate + CoA (R01197, EC 1.2.7.11, 1.2.7.3). Catalysed by 2-oxoglutarate/2-oxoacid ferredoxin oxidoreductase subunit alpha: C1H87_14950; 2-oxoglutarate/2-oxoacid ferredoxin oxidoreductase subunit beta: C1H87_14955.
(9) 2-Oxoglutarate <=> Isocitrate. Isocitrate + NADP+ <=> 2-Oxoglutarate + CO2 + NADPH + H+ (R00267, EC 1.1.1.42). Catalysed by isocitrate dehydrogenase: C1H87_03675.
(10) Isocitrate <=> cis-Aconitate. Isocitrate <=> cis-Aconitate + H2O (R01900, EC 4.2.1.3). Catalysed by aconitate hydratase: C1H87_04770; aconitate hydratase 2 / 2-methylisocitrate dehydratase: C1H87_04775.
(11) cis-Aconitate <=> Citrate. Citrate <=> cis-Aconitate + H2O (R01325, EC 4.2.1.3). Catalysed by aconitate hydratase: C1H87_04770; aconitate hydratase 2 / 2-methylisocitrate dehydratase: C1H87_04775.
(12) Citrate <=> (3S)-Citryl-CoA. Reaction R01322. No gene is listed for this step.
(13) (3S)-Citryl-CoA <=> Oxaloacetate + Acetyl-CoA. Reaction R00354. No gene is listed for this step.

[Reductive pentose phosphate cycle (Calvin cycle) (module M00165, partly present)]
(1) CO2 + D-Ribulose 1,5-bisphosphate <=> 3-Phospho-D-glycerate. Reaction R00024. No gene is listed for this step.
(2) 3-Phospho-D-glycerate <=> 3-Phospho-D-glyceroyl phosphate. ATP + 3-Phospho-D-glycerate <=> ADP + 3-Phospho-D-glyceroyl phosphate (R01512, EC 2.7.2.3). Catalysed by phosphoglycerate kinase: pgk (C1H87_12075).
(3) 3-Phospho-D-glyceroyl phosphate <=> D-Glyceraldehyde 3-phosphate. D-Glyceraldehyde 3-phosphate + Orthophosphate + NAD+ <=> 3-Phospho-D-glyceroyl phosphate + NADH + H+ (R01061, EC 1.2.1.12). Catalysed by glyceraldehyde 3-phosphate dehydrogenase (phosphorylating): C1H87_03635, gap (C1H87_06520), gap (C1H87_22715).
(4) D-Glyceraldehyde 3-phosphate <=> Glycerone phosphate (R01015, EC 5.3.1.1). Catalysed by triosephosphate isomerase (TIM): C1H87_20150.
(5) D-Glyceraldehyde 3-phosphate + Glycerone phosphate <=> D-Fructose 1,6-bisphosphate. D-Fructose 1,6-bisphosphate <=> Glycerone phosphate + D-Glyceraldehyde 3-phosphate (R01068, EC 4.1.2.13). Catalysed by fructose-bisphosphate aldolase, class II: C1H87_06935.
(6) D-Fructose 1,6-bisphosphate <=> D-Fructose 6-phosphate. D-Fructose 1,6-bisphosphate + H2O <=> D-Fructose 6-phosphate + Orthophosphate (R00762, EC 3.1.3.11). Catalysed by fructose-1,6-bisphosphatase I: C1H87_10700.
(7) D-Fructose 6-phosphate + D-Glyceraldehyde 3-phosphate <=> D-Erythrose 4-phosphate + D-Xylulose 5-phosphate. Reaction R01067 (C1H87_16285), as in step 1 of module M00007.
(8) D-Erythrose 4-phosphate + Glycerone phosphate <=> Sedoheptulose 1,7-bisphosphate. Sedoheptulose 1,7-bisphosphate <=> Glycerone phosphate + D-Erythrose 4-phosphate (R01829, EC 4.1.2.13). Catalysed by fructose-bisphosphate aldolase, class II: C1H87_06935.
(9) From the product of step 7: D-Erythrose 4-phosphate + D-Fructose 6-phosphate <=> Sedoheptulose 7-phosphate + D-Glyceraldehyde 3-phosphate. Reaction R08575 (fsa), as in step 2 of module M00007.
(10) From the product of step 8: Sedoheptulose 1,7-bisphosphate <=> Sedoheptulose 7-phosphate. Reaction R01845. No gene is listed for this step.
(11) Sedoheptulose 7-phosphate + D-Glyceraldehyde 3-phosphate <=> D-Ribose 5-phosphate + D-Xylulose 5-phosphate. Reaction R01641 (C1H87_16285), as in step 3 of module M00007.
(12) D-Ribose 5-phosphate <=> D-Ribulose 5-phosphate. Reaction R01056 (rpiB), as in step 5 of module M00007.
(13) From the product of step 11: D-Xylulose 5-phosphate <=> D-Ribulose 5-phosphate. Reaction R01529 (C1H87_06970), as in step 4 of module M00007.
(14) D-Ribulose 5-phosphate <=> D-Ribulose 1,5-bisphosphate. Reaction R01523. No gene is listed for this step.

[Pentose phosphate pathway (Pentose phosphate cycle) (module M00004, partly present)]
(1) beta-D-Glucose 6-phosphate <=> D-Glucono-1,5-lactone 6-phosphate. Reaction R02736 or R10907. No gene is listed for this step.
(2) D-Glucono-1,5-lactone 6-phosphate <=> 6-Phospho-D-gluconate. D-Glucono-1,5-lactone 6-phosphate + H2O <=> 6-Phospho-D-gluconate (R02035, EC 3.1.1.31). Catalysed by 6-phosphogluconolactonase: C1H87_12725, C1H87_15065, C1H87_18305.
(3) 6-Phospho-D-gluconate <=> D-Ribulose 5-phosphate. Reaction R01528 or R10221. No gene is listed for this step.
(4) D-Ribulose 5-phosphate <=> D-Xylulose 5-phosphate. Reaction R01529 (C1H87_06970), as in step 4 of module M00007.
(5) From the product of step 3: D-Ribulose 5-phosphate <=> D-Ribose 5-phosphate. Reaction R01056 (rpiB), as in step 5 of module M00007.
(6) D-Ribose 5-phosphate + D-Xylulose 5-phosphate <=> Sedoheptulose 7-phosphate + D-Glyceraldehyde 3-phosphate. Reaction R01641 (C1H87_16285), as in step 3 of module M00007.
(7) Sedoheptulose 7-phosphate + D-Glyceraldehyde 3-phosphate <=> D-Erythrose 4-phosphate + D-Fructose 6-phosphate. Reaction R08575 (fsa), as in step 2 of module M00007.
(8) D-Erythrose 4-phosphate + D-Xylulose 5-phosphate <=> D-Fructose 6-phosphate + D-Glyceraldehyde 3-phosphate. Reaction R01067 (C1H87_16285), as in step 1 of module M00007.
(9) D-Fructose 6-phosphate <=> alpha-D-Glucose 6-phosphate. alpha-D-Glucose 6-phosphate <=> D-Fructose 6-phosphate (R13199, EC 5.3.1.9). Catalysed by glucose-6-phosphate isomerase: C1H87_13995.
(10) alpha-D-Glucose 6-phosphate <=> beta-D-Glucose 6-phosphate (R02739, EC 5.3.1.9). Catalysed by glucose-6-phosphate isomerase: C1H87_13995.

[Assimilatory sulfate reduction, sulfate => H2S (module M00176, partly present)]
(1) Sulfate <=> Adenylyl sulfate. ATP + Sulfate <=> Diphosphate + Adenylyl sulfate (R00529, EC 2.7.7.4). Catalysed by sulfate adenylyltransferase subunit 1: C1H87_15855; sulfate adenylyltransferase subunit 2: C1H87_15850.
(2) Adenylyl sulfate <=> 3'-Phosphoadenylyl sulfate. Reaction R00509. No gene is listed for this step.
(3) 3'-Phosphoadenylyl sulfate <=> Sulfite. Thioredoxin + 3'-Phosphoadenylyl sulfate <=> Thioredoxin disulfide + Sulfite + Adenosine 3',5'-bisphosphate (R02021, EC 1.8.4.8). Catalysed by phosphoadenosine phosphosulfate reductase: C1H87_15845.
(4) Sulfite <=> Hydrogen sulfide. Hydrogen sulfide + 3 NADP+ + 3 H2O <=> Sulfite + 3 NADPH + 3 H+ (R00858, EC 1.8.1.2). Catalysed by sulfite reductase (NADPH) flavoprotein alpha-component: C1H87_18690. Alternatively: Hydrogen sulfide + 6 Oxidized ferredoxin + 3 H2O <=> Sulfite + 6 Reduced ferredoxin + 6 H+ (R00859, EC 1.8.7.1). Catalysed by sulfite reductase (ferredoxin): C1H87_15860.

[Further reactions]
* Acetyl-CoA <=> Malonyl-CoA. ATP + Acetyl-CoA + HCO3- <=> ADP + Orthophosphate + Malonyl-CoA (R00742, EC 6.4.1.2). Catalysed by acetyl-CoA carboxylase, biotin carboxylase subunit: accC (C1H87_12790); acetyl-CoA carboxylase carboxyl transferase subunit alpha: C1H87_03810; acetyl-CoA carboxylase carboxyl transferase subunit beta: C1H87_06940; acetyl-CoA carboxylase biotin carboxyl carrier protein: C1H87_12785.
* Propanoyl-CoA <=> (S)-Methylmalonyl-CoA. ATP + Propanoyl-CoA + HCO3- <=> ADP + Orthophosphate + (S)-Methylmalonyl-CoA (R01859, EC 6.4.1.3). Catalysed by propionyl-CoA carboxylase beta subunit: C1H87_21320.
* (S)-Methylmalonyl-CoA <=> (R)-Methylmalonyl-CoA. (R)-Methylmalonyl-CoA <=> (S)-Methylmalonyl-CoA (R02765, EC 5.1.99.1). Catalysed by methylmalonyl-CoA/ethylmalonyl-CoA epimerase: mce (C1H87_12630).
* (R)-Methylmalonyl-CoA <=> Succinyl-CoA (R00833, EC 5.4.99.2). Catalysed by methylmalonyl-CoA mutase: C1H87_06310, C1H87_06320.
* (S)-3-Hydroxybutanoyl-CoA <=> Acetoacetyl-CoA. (S)-3-Hydroxybutanoyl-CoA + NAD+ <=> Acetoacetyl-CoA + NADH + H+ (R01975, EC 1.1.1.35). Catalysed by 3-hydroxyacyl-CoA dehydrogenase: C1H87_19425.
* Acetoacetyl-CoA <=> Acetyl-CoA. 2 Acetyl-CoA <=> CoA + Acetoacetyl-CoA (R00238, EC 2.3.1.16, 2.3.1.9). Catalysed by acetyl-CoA C-acetyltransferase: C1H87_21605; acetyl-CoA acyltransferase: C1H87_19420.
* 2-Hydroxymuconate semialdehyde <=> 2-Hydroxymuconate. 2-Hydroxymuconate semialdehyde + NAD+ + H2O <=> 2-Hydroxymuconate + NADH + H+ (R02762, EC 1.2.1.85). Catalysed by aminomuconate-semialdehyde/2-hydroxymuconate-6-semialdehyde dehydrogenase: C1H87_06615.
* 2-Hydroxymuconate <=> gamma-Oxalocrotonate (R03966, EC 5.3.2.6). Catalysed by 4-oxalocrotonate tautomerase: C1H87_05000.
* 2-Hydroxy-5-methyl-cis,cis-muconic semialdehyde <=> 2-Hydroxy-5-methyl-cis,cis-muconate. 2-Hydroxy-5-methyl-cis,cis-muconic semialdehyde + NAD+ + H2O <=> 2-Hydroxy-5-methyl-cis,cis-muconate + NADH + H+ (R05353, EC 1.2.1.85). Catalysed by aminomuconate-semialdehyde/2-hydroxymuconate-6-semialdehyde dehydrogenase: C1H87_06615.
* 2-Hydroxy-5-methyl-cis,cis-muconate <=> 2-Oxo-5-methyl-cis-muconate (R05389, EC 5.3.2.6). Catalysed by 4-oxalocrotonate tautomerase: C1H87_05000.
* (2S)-Ethylmalonyl-CoA <=> (2R)-Ethylmalonyl-CoA (R09979, EC 5.1.99.1). Catalysed by methylmalonyl-CoA/ethylmalonyl-CoA epimerase: mce.
* Oxaloacetate + Acetyl-CoA <=> Citrate. Citrate + CoA <=> Acetyl-CoA + H2O + Oxaloacetate (R00351, EC 2.3.3.1). Catalysed by citrate synthase: gltA (C1H87_17330).
* Isocitrate <=> Oxalosuccinate. Isocitrate + NADP+ <=> Oxalosuccinate + NADPH + H+ (R01899, EC 1.1.1.42). Catalysed by isocitrate dehydrogenase: C1H87_03675.
* Oxalosuccinate <=> 2-Oxoglutarate. Oxalosuccinate <=> 2-Oxoglutarate + CO2 (R00268, EC 1.1.1.42). Catalysed by isocitrate dehydrogenase: C1H87_03675.
* 2-Oxoglutarate <=> L-Glutamate. L-Glutamate + NADP+ + H2O <=> 2-Oxoglutarate + Ammonia + NADPH + H+ (R00248, EC 1.4.1.13, 1.4.1.4). Catalysed by glutamate dehydrogenase (NADP+): C1H87_10930; glutamate synthase (NADPH) large chain: C1H87_10465; glutamate synthase (NADPH) small chain: gltD (C1H87_10460).
* Glutaryl-CoA <=> Crotonoyl-CoA. Glutaryl-CoA + Electron-transferring flavoprotein <=> Crotonoyl-CoA + Reduced electron-transferring flavoprotein + CO2 (R02488, EC 1.3.8.6). Catalysed by glutaryl-CoA dehydrogenase: C1H87_15040.
* L-2-Aminoadipate 6-semialdehyde <=> L-2-Aminoadipate (R13037). Catalysed by L-aminoadipate-semialdehyde dehydrogenase: C1H87_13350.
* Glycine <=> L-Serine. 5,10-Methylenetetrahydrofolate + Glycine + H2O <=> Tetrahydrofolate + L-Serine (R00945, EC 2.1.2.1). Catalysed by glycine hydroxymethyltransferase: glyA (C1H87_02050).
* D-Glycerate <=> 2-Phospho-D-glycerate. D-Glycerate + ATP <=> 2-Phospho-D-glycerate + ADP (R08572, EC 2.7.1.165). Catalysed by glycerate 2-kinase: C1H87_14695.
* 2-Phospho-D-glycerate <=> Phosphoenolpyruvate. 2-Phospho-D-glycerate <=> Phosphoenolpyruvate + H2O (R00658, EC 4.2.1.11). Catalysed by enolase 1/2/3: C1H87_17325.
* trans-Cinnamate <=> cis-3-(3-Carboxyethenyl)-3,5-cyclohexadiene-1,2-diol. trans-Cinnamate + Oxygen + NADH + H+ <=> cis-3-(3-Carboxyethenyl)-3,5-cyclohexadiene-1,2-diol + NAD+ (R06783, EC 1.14.12.19). Catalysed by 3-phenylpropionate/trans-cinnamate dioxygenase ferredoxin reductase component: C1H87_18050.
* 2-Hydroxy-6-ketononatrienedioate <=> 2-Hydroxy-2,4-pentadienoate. 2-Hydroxy-6-ketononatrienedioate + H2O <=> 2-Hydroxy-2,4-pentadienoate + Fumarate (R06789, EC 3.7.1.14). Catalysed by 2-hydroxy-6-oxonona-2,4-dienedioate hydrolase: C1H87_07530.
* Phenylacetic acid <=> Phenylacetyl-CoA. ATP + Phenylacetic acid + CoA <=> AMP + Diphosphate + Phenylacetyl-CoA (R02539, EC 6.2.1.30). Catalysed by phenylacetate-CoA ligase: C1H87_13005.
* Phenylacetyl-CoA <=> 2-(1,2-Epoxy-1,2-dihydrophenyl)acetyl-CoA. Phenylacetyl-CoA + Oxygen + NADPH + H+ <=> 2-(1,2-Epoxy-1,2-dihydrophenyl)acetyl-CoA + H2O + NADP+ (R09838, EC 1.14.13.149). Catalysed by ring-1,2-phenylacetyl-CoA epoxidase subunit PaaE: C1H87_02300, C1H87_11850.
* (3S)-3-Hydroxyadipyl-CoA <=> 3-Oxoadipyl-CoA. (3S)-3-Hydroxyadipyl-CoA + NAD+ <=> 3-Oxoadipyl-CoA + NADH + H+ (R06941, EC 1.1.1.157). Catalysed by 3-hydroxybutyryl-CoA dehydrogenase: C1H87_02975.
* 3-Oxoadipyl-CoA <=> Succinyl-CoA. Succinyl-CoA + Acetyl-CoA <=> CoA + 3-Oxoadipyl-CoA (R00829, EC 2.3.1.16). Catalysed by acetyl-CoA acyltransferase: C1H87_19420.
* Coenzyme M 7-mercaptoheptanoylthreonine-phosphate heterodisulfide <=> Coenzyme B + Coenzyme M. Coenzyme M 7-mercaptoheptanoylthreonine-phosphate heterodisulfide + Dihydromethanophenazine <=> Coenzyme B + Coenzyme M + Methanophenazine (R04540, EC 1.8.98.1). Catalysed by heterodisulfide reductase subunit D: C1H87_22755.
* Acetate <=> Acetyl-CoA. ATP + Acetate + CoA <=> AMP + Diphosphate + Acetyl-CoA (R00235, EC 6.2.1.1). Catalysed by acetyl-CoA synthetase: acs (C1H87_21195).
* 10-Formyltetrahydrofolate <=> 5,10-Methenyltetrahydrofolate. 5,10-Methenyltetrahydrofolate + H2O <=> 10-Formyltetrahydrofolate + H+ (R01655, EC 3.5.4.9). Catalysed by methylenetetrahydrofolate dehydrogenase (NADP+) / methenyltetrahydrofolate cyclohydrolase: C1H87_17480.
* 5,10-Methenyltetrahydrofolate <=> 5,10-Methylenetetrahydrofolate. 5,10-Methylenetetrahydrofolate + NADP+ <=> 5,10-Methenyltetrahydrofolate + NADPH (R01220, EC 1.5.1.5). Catalysed by methylenetetrahydrofolate dehydrogenase (NADP+) / methenyltetrahydrofolate cyclohydrolase: C1H87_17480.
* 5,10-Methylenetetrahydrofolate <=> 5-Methyltetrahydrofolate. 5-Methyltetrahydrofolate + NAD+ <=> 5,10-Methylenetetrahydrofolate + NADH + H+ (R07168, EC 1.5.1.54). Catalysed by methylenetetrahydrofolate reductase (NADH): metF (C1H87_15910).
* (2R)-3-Sulfolactate <=> 3-Sulfopyruvate. (2R)-3-Sulfolactate + NAD+ <=> 3-Sulfopyruvate + NADH + H+ (R07136, EC 1.1.1.37). Catalysed by malate dehydrogenase: mdh.
* D-Galactonate <=> 2-Dehydro-3-deoxy-D-galactonate. D-Galactonate <=> 2-Dehydro-3-deoxy-D-galactonate + H2O (R03033, EC 4.2.1.6). Catalysed by galactonate dehydratase: C1H87_07020, C1H87_07035.
* L-Aspartate <=> 4-Phospho-L-aspartate. ATP + L-Aspartate <=> ADP + 4-Phospho-L-aspartate (R00480, EC 2.7.2.4). Catalysed by aspartate kinase: C1H87_10710, C1H87_14345; bifunctional aspartokinase / homoserine dehydrogenase 1: C1H87_01465, C1H87_15645.
